One subsystem of 471189.9 (emmamglass/ProbioticsAndWomensHealth), a genome-scale metabolic model of Gordonibacter pamelaeae: 11 reactions and 19 genes.
The model file names no subsystems; reactions are grouped by the subsystem or pathway that their identifiers have in BiGG, VMH, KEGG or MetaCyc, so a group may be only a fragment of its pathway.
Gene identifiers with a prefix, such as gbm:Gbem_0071, appear to be sequence matches in KEGG and can belong to other species.

reaction | equation | compartment | EC | gene rule | PMID
carbon-monoxide,water:ferredoxin oxidoreductase | CO2 + 3 H+ + Reducedferredoxin <-> CO + H2O + Oxidizedferredoxin | cytosol | 1.2.7.4 | gbm:Gbem_0071 or tep:TepRe1_0547 or tha:TAM4_766 or aar:Acear_1518 or cmed:FE773_06920 | -
Coenzyme B:coenzyme M:methanophenazine oxidoreductase | CoM-S-S-CoB + Dihydromethanophenazine <-> HTP + Methanophenazine + CoM | cytosol | 1.8.98.1 | gah:GAH_00753 or thf:MA03_06630 | -
Fructose-Bisphosphate Aldolase, Putative | Glycerone-phosphate + Glyceraldehyde3-phosphate <-> D-fructose-1,6-bisphosphate | cytosol | 4.1.2.13 | ele:Elen_2983 or gpa:GPA_30690 | -
Phosphofructokinase | ATP + D-fructose-6-phosphate <-> ADP + H+ + D-fructose-1,6-bisphosphate | cytosol | 2.7.1.11 | gpa:GPA_09350 | -
Fructose-1,6-Bisphosphatase, Putative / D-Fructose-1,6-Bisphosphate 1-Phosphohydrolase, Putative / Fbpase, Putative | H2O + D-fructose-1,6-bisphosphate <-> Phosphate + D-fructose-6-phosphate | cytosol | 3.1.3.11 | gpa:GPA_30600 | -
rxn07849 | Formylmethanofuran + H2O <-> Methanofuran + Formate | cytosol | 1.2.99.5 | harc:HARCEL1_00445 | -
Formate dehydrogenase (NADP+) | NADP + Formate -> NADPH + CO2 | cytosol | 1.17.1.10, 1.2.1.43 | chy:CHY_0733 | -
Methylamine:L-glutamate N-methyltransferase | Methanamine + L-Glutamate <-> N-Methyl-L-glutamate + NH3 | cytosol | 2.1.1.21 | mew:MSWAN_1792 or hdn:Hden_0776 | -
(2S)-Lactyl-2-Diphospho-5'-Guanosine:7,8-Didemethyl-8-Hydroxy-5-Deazariboflavin Lactylphosphotransferase | 7,8-didemethyl-8-hydroxy-5-deazariboflavin + lactyl-(2)-diphospho-(5')-guanosine -> 10-[(2S,3S,4R)-5-{[(1S)-1-carboxylatoethyl phosphonato]oxy}-2,3,4-trihydroxypentyl]-8-hydroxy- 2,4-dioxo-2H,3H,4H,10H-pyrimido[4,5-b]quinolin-3-ide + H+ + GMP | cytosol | 2.7.8.28 | oek:FFI11_000580 | -
Hydrogen:Coenzyme F420 Oxidoreductase | Coenzyme F420 + H+ + H2 <-> Reduced coenzyme F420 | cytosol | 1.12.98.1 | mem:Memar_0955 or dps:DP1008 | -
5,10-methylenetetrahydromethanopterin:glycine hydroxymethyltransferase | H4MPT + L-Serine <-> 5,10-Methylenetetrahydromethanopterin + H2O + Glycine | cytosol | 2.1.2.-, 2.1.2.1 | gpa:GPA_32680 | -

Genes: gbm:Gbem_0071, tep:TepRe1_0547, tha:TAM4_766, aar:Acear_1518, cmed:FE773_06920, gah:GAH_00753, thf:MA03_06630, ele:Elen_2983, gpa:GPA_30690, gpa:GPA_09350, harc:HARCEL1_00445, mew:MSWAN_1792, hdn:Hden_0776, chy:CHY_0733, oek:FFI11_000580, mem:Memar_0955, dps:DP1008, gpa:GPA_32680, gpa:GPA_30600

Subsystem: Methane metabolism